colanic acid building blocks biosynthesis in an organism or community that the file does not name
Subsystem of ViNE_precursor (diCenzo-GC/ViNE_Reconstruction), a genome-scale metabolic model of an organism or community that the file does not name. It holds 28 reactions and 7 genes.

1. GDP-mannose 4,6-dehydratase
   Leave_GDP-MANNOSE → Leave_WATER + Leave_GDP-4-DEHYDRO-6-DEOXY-D-MANNOSE  (C)

2. GDP-L-fucose synthase
   Leave_PROTON + Leave_NADPH + Leave_GDP-4-DEHYDRO-6-DEOXY-D-MANNOSE → Leave_NADP + Leave_GUANOSINE_DIPHOSPHATE_FUCOSE  (C)
   Genes: Leave_MtrunA17Chr7g0268991

3. GDP-mannose 4,6-dehydratase
   Leave_GDP-MANNOSE → Leave_WATER + Leave_GDP-4-DEHYDRO-6-DEOXY-D-MANNOSE  (G)

4. GDP-L-fucose synthase
   Leave_PROTON + Leave_NADPH + Leave_GDP-4-DEHYDRO-6-DEOXY-D-MANNOSE → Leave_GUANOSINE_DIPHOSPHATE_FUCOSE + Leave_NADP  (G)
   Genes: Leave_MtrunA17Chr7g0268991

5. GDP-mannose 4,6-dehydratase
   Root_GDP-MANNOSE → Root_WATER + Root_GDP-4-DEHYDRO-6-DEOXY-D-MANNOSE  (C)

6. GDP-L-fucose synthase
   Root_PROTON + Root_NADPH + Root_GDP-4-DEHYDRO-6-DEOXY-D-MANNOSE → Root_NADP + Root_GUANOSINE_DIPHOSPHATE_FUCOSE  (C)
   Genes: Root_MtrunA17Chr7g0268991

7. GDP-mannose 4,6-dehydratase
   Root_GDP-MANNOSE → Root_WATER + Root_GDP-4-DEHYDRO-6-DEOXY-D-MANNOSE  (G)

8. GDP-L-fucose synthase
   Root_PROTON + Root_NADPH + Root_GDP-4-DEHYDRO-6-DEOXY-D-MANNOSE → Root_GUANOSINE_DIPHOSPHATE_FUCOSE + Root_NADP  (G)
   Genes: Root_MtrunA17Chr7g0268991

9. GDP-mannose 4,6-dehydratase
   NoduleI_GDP-MANNOSE → NoduleI_WATER + NoduleI_GDP-4-DEHYDRO-6-DEOXY-D-MANNOSE  (C)

10. GDP-L-fucose synthase
   NoduleI_PROTON + NoduleI_NADPH + NoduleI_GDP-4-DEHYDRO-6-DEOXY-D-MANNOSE → NoduleI_NADP + NoduleI_GUANOSINE_DIPHOSPHATE_FUCOSE  (C)
   Genes: NoduleI_MtrunA17Chr7g0268991

11. GDP-mannose 4,6-dehydratase
   NoduleI_GDP-MANNOSE → NoduleI_WATER + NoduleI_GDP-4-DEHYDRO-6-DEOXY-D-MANNOSE  (G)

12. GDP-L-fucose synthase
   NoduleI_PROTON + NoduleI_NADPH + NoduleI_GDP-4-DEHYDRO-6-DEOXY-D-MANNOSE → NoduleI_GUANOSINE_DIPHOSPHATE_FUCOSE + NoduleI_NADP  (G)
   Genes: NoduleI_MtrunA17Chr7g0268991

13. GDP-mannose 4,6-dehydratase
   NoduleIId_GDP-MANNOSE → NoduleIId_WATER + NoduleIId_GDP-4-DEHYDRO-6-DEOXY-D-MANNOSE  (C)

14. GDP-L-fucose synthase
   NoduleIId_PROTON + NoduleIId_NADPH + NoduleIId_GDP-4-DEHYDRO-6-DEOXY-D-MANNOSE → NoduleIId_NADP + NoduleIId_GUANOSINE_DIPHOSPHATE_FUCOSE  (C)
   Genes: NoduleIId_MtrunA17Chr7g0268991

15. GDP-mannose 4,6-dehydratase
   NoduleIId_GDP-MANNOSE → NoduleIId_WATER + NoduleIId_GDP-4-DEHYDRO-6-DEOXY-D-MANNOSE  (G)

16. GDP-L-fucose synthase
   NoduleIId_PROTON + NoduleIId_NADPH + NoduleIId_GDP-4-DEHYDRO-6-DEOXY-D-MANNOSE → NoduleIId_GUANOSINE_DIPHOSPHATE_FUCOSE + NoduleIId_NADP  (G)
   Genes: NoduleIId_MtrunA17Chr7g0268991

17. GDP-mannose 4,6-dehydratase
   NoduleIIp_GDP-MANNOSE → NoduleIIp_WATER + NoduleIIp_GDP-4-DEHYDRO-6-DEOXY-D-MANNOSE  (C)

18. GDP-L-fucose synthase
   NoduleIIp_PROTON + NoduleIIp_NADPH + NoduleIIp_GDP-4-DEHYDRO-6-DEOXY-D-MANNOSE → NoduleIIp_NADP + NoduleIIp_GUANOSINE_DIPHOSPHATE_FUCOSE  (C)
   Genes: NoduleIIp_MtrunA17Chr7g0268991

19. GDP-mannose 4,6-dehydratase
   NoduleIIp_GDP-MANNOSE → NoduleIIp_WATER + NoduleIIp_GDP-4-DEHYDRO-6-DEOXY-D-MANNOSE  (G)

20. GDP-L-fucose synthase
   NoduleIIp_PROTON + NoduleIIp_NADPH + NoduleIIp_GDP-4-DEHYDRO-6-DEOXY-D-MANNOSE → NoduleIIp_GUANOSINE_DIPHOSPHATE_FUCOSE + NoduleIIp_NADP  (G)
   Genes: NoduleIIp_MtrunA17Chr7g0268991

21. GDP-mannose 4,6-dehydratase
   NoduleIZ_GDP-MANNOSE → NoduleIZ_WATER + NoduleIZ_GDP-4-DEHYDRO-6-DEOXY-D-MANNOSE  (C)

22. GDP-L-fucose synthase
   NoduleIZ_PROTON + NoduleIZ_NADPH + NoduleIZ_GDP-4-DEHYDRO-6-DEOXY-D-MANNOSE → NoduleIZ_NADP + NoduleIZ_GUANOSINE_DIPHOSPHATE_FUCOSE  (C)
   Genes: NoduleIZ_MtrunA17Chr7g0268991

23. GDP-mannose 4,6-dehydratase
   NoduleIZ_GDP-MANNOSE → NoduleIZ_WATER + NoduleIZ_GDP-4-DEHYDRO-6-DEOXY-D-MANNOSE  (G)

24. GDP-L-fucose synthase
   NoduleIZ_PROTON + NoduleIZ_NADPH + NoduleIZ_GDP-4-DEHYDRO-6-DEOXY-D-MANNOSE → NoduleIZ_GUANOSINE_DIPHOSPHATE_FUCOSE + NoduleIZ_NADP  (G)
   Genes: NoduleIZ_MtrunA17Chr7g0268991

25. GDP-mannose 4,6-dehydratase
   NoduleIII_GDP-MANNOSE → NoduleIII_WATER + NoduleIII_GDP-4-DEHYDRO-6-DEOXY-D-MANNOSE  (C)

26. GDP-L-fucose synthase
   NoduleIII_PROTON + NoduleIII_NADPH + NoduleIII_GDP-4-DEHYDRO-6-DEOXY-D-MANNOSE → NoduleIII_NADP + NoduleIII_GUANOSINE_DIPHOSPHATE_FUCOSE  (C)
   Genes: NoduleIII_MtrunA17Chr7g0268991

27. GDP-mannose 4,6-dehydratase
   NoduleIII_GDP-MANNOSE → NoduleIII_WATER + NoduleIII_GDP-4-DEHYDRO-6-DEOXY-D-MANNOSE  (G)

28. GDP-L-fucose synthase
   NoduleIII_PROTON + NoduleIII_NADPH + NoduleIII_GDP-4-DEHYDRO-6-DEOXY-D-MANNOSE → NoduleIII_GUANOSINE_DIPHOSPHATE_FUCOSE + NoduleIII_NADP  (G)
   Genes: NoduleIII_MtrunA17Chr7g0268991